One subsystem of 29385.324 (emmamglass/PATHGENN), a genome-scale metabolic model of Staphylococcus saprophyticus: 11 reactions and 26 genes.
The model file names no subsystems; reactions are grouped by the subsystem or pathway that their identifiers have in BiGG, VMH, KEGG or MetaCyc, so a group may be only a fragment of its pathway.
The model names genes by KEGG entries, such as seqo:SE1039_01760. These are probably homologs, not this organism's own genes.

1. CAT, EC 1.11.1.21, 1.11.1.6
   2 H2O2 => 2 H2O + O2  (cytosol)
   Genes: seqo:SE1039_01760 or shom:EGX58_05115 or rsa:RSal33209_0845 or ssp:SSP1432 or sscz:RN70_00555

2. Phosphoglycolate Phosphatase, Glyoxysomal, EC 3.1.3.18
   2-Phosphoglycolate + H2O => Glycolate + Phosphate  (cytosol)
   Genes: ssp:SSP2160 or aell:AELL_2791

3. Glycolate dehydrogenase (NAD), EC 1.1.1.26, 1.1.1.29, 1.1.99.14
   NAD + Glycolate <=> Glyoxalate + NADH + H+  (cytosol)
   Genes: ssp:SSP0606 or rch:RUM_00230 or sxl:SXYLSMQ121_1845

4. 2-Keto-4-Hydroxyglutaric Aldolase, EC 4.1.3.16, 4.1.3.42
   4-Hydroxy-2-oxoglutarate <=> Pyruvate + Glyoxalate  (cytosol)
   Genes: ssp:SSP2183

5. Glyoxylate Reductase (Nadp+), EC 1.1.1.26, 1.1.1.79
   NADP + Glycolate <=> NADPH + Glyoxalate + H+  (cytosol)
   Genes: gst:HW35_01915

6. (S)-2-Hydroxy-Acid Oxidase, EC 1.1.3.15
   O2 + Glycolate => H2O2 + Glyoxalate  (cytosol)
   Genes: bts:Btus_1991

7. Glycolaldehyde Dehydrogenase, EC 1.2.1.21
   H2O + NAD + Glycolaldehyde => NADH + 2 H+ + Glycolate  (cytosol)
   Genes: ssp:SSP0389 or sscu:CEP64_13875

8. (2S)-ethylmalonyl-CoA epimerase, EC 5.1.99.1
   Ethylmalonyl-CoA <=> (2R)-ethylmalonyl-CoA  (cytosol)
   Genes: cazo:G3A45_12745

9. Formyltetrahydrofolate Hydrolase, EC 3.5.1.10
   H2O + 10-Formyltetrahydrofolate <=> Formate + H+ + Tetrahydrofolate  (cytosol)
   Genes: ssp:SSP0951

10. Nad+ Oxidoreductase, EC 1.17.1.9, 1.2.1.2
   NAD + Formate => NADH + CO2  (cytosol)
   Genes: ssp:SSP0601 or ssp:SSP2393

11. Aminomethyltransferase, EC 1.4.4.2, 1.8.1.4, 2.1.2.10
   NAD + Glycine + Tetrahydrofolate <=> 5-10-Methylenetetrahydrofolate + NADH + CO2 + NH3  (cytosol)
   Genes: ssp:SSP1869 or ssp:SSP1237 or ssp:SSP1220 or ssp:SSP1693 or grc:GI584_10235 or ssp:SSP1218 or ssp:SSP1219

Subsystem: Glyoxylate and dicarboxylate metabolism